Benzoate degradation in Clostridium botulinum (strain 230613 / Type F)
Subsystem of Path2Models BMID000000142743, a genome-scale metabolic model of Clostridium botulinum (strain 230613 / Type F). It holds 4 reactions and 4 genes.
The model assigns no subsystems; reactions are grouped by the KEGG pathway of their KEGG reaction, so a group may be only a fragment of its pathway. Arrows are two-way because the pipeline did not curate directions.

reaction | equation | compartment | EC | gene rule | PMID
MNXR341_i: Acetyl-CoA:acetyl-CoA C-acetyltransferase | CoA + acetoacetyl-CoA(4-) ⇌ 2 acetyl-CoA(4-) | intracellular | 2.3.1.16, 2.3.1.9 | CBF_3331 | -
MNXR353_i: acetaldehyde:NAD+ oxidoreductase (CoA-acetylating) | H(+) + NADH(2-) + acetyl-CoA(4-) ⇌ CoA + acetaldehyde + NAD(+) | intracellular | 1.2.1.10 | CBF_0384 | -
MNXR5688_i: (S)-3-Hydroxybutanoyl-CoA:NADP+ oxidoreductase | H(+) + acetoacetyl-CoA(4-) + NADPH ⇌ (S)-3-hydroxybutanoyl-CoA(4-) + NADP(+) | intracellular | 1.1.1.157, 1.1.1.35 | CBF_3332 | -
MNXR1863_i: (S)-3-Hydroxybutanoyl-CoA hydro-lyase | H2O + crotonoyl-CoA(4-) ⇌ (S)-3-hydroxybutanoyl-CoA(4-) | intracellular | 4.2.1.-, 4.2.1.116, 4.2.1.17, 4.2.1.55 | CBF_3333 | -

Genes: CBF_3331, CBF_3332, CBF_0384, CBF_3333